A KEGG organism pathway
Organism: Polaribacter sp. MED152 (Prokaryotes > Bacteria > Bacteroidota > Polaribacter)
Derived from the reference map by orthology, which does not show that the pathway is active here.

Reaction sequence 1 (genes listed for only part of it):
(1) Chorismate <=> Isochorismate (R01717, EC 5.4.4.2). Catalysed by isochorismate synthase: menF (MED152_00610).
(2) Isochorismate => 2-Succinyl-5-enolpyruvyl-6-hydroxy-3-cyclohexene-1-carboxylate. Isochorismate + 2-Oxoglutarate <=> 2-Succinyl-5-enolpyruvyl-6-hydroxy-3-cyclohexene-1-carboxylate + CO2 (R08165, EC 2.2.1.9). Catalysed by 2-succinyl-5-enolpyruvyl-6-hydroxy-3-cyclohexene-1-carboxylate synthase: menD (MED152_04020).
(3) 2-Succinyl-5-enolpyruvyl-6-hydroxy-3-cyclohexene-1-carboxylate => (1R,6R)-6-Hydroxy-2-succinylcyclohexa-2,4-diene-1-carboxylate. Reaction R08166. No gene is listed for this step.
(4) (1R,6R)-6-Hydroxy-2-succinylcyclohexa-2,4-diene-1-carboxylate => 2-Succinylbenzoate. 2-Succinylbenzoate + H2O <=> (1R,6R)-6-Hydroxy-2-succinylcyclohexa-2,4-diene-1-carboxylate (R04031, EC 4.2.1.113). Catalysed by o-succinylbenzoate synthase: menC (MED152_03240).
(5) 2-Succinylbenzoate => 2-Succinylbenzoyl-CoA. ATP + 2-Succinylbenzoate + CoA <=> AMP + Diphosphate + 2-Succinylbenzoyl-CoA (R04030, EC 6.2.1.26). Catalysed by o-succinylbenzoate---CoA ligase: menE (MED152_03230).
(6) 2-Succinylbenzoyl-CoA <=> 1,4-Dihydroxy-2-naphthoyl-CoA. 2-Succinylbenzoyl-CoA <=> 1,4-Dihydroxy-2-naphthoyl-CoA + H2O (R07263, EC 4.1.3.36). Catalysed by naphthoate synthase: menB (MED152_04005).
(7) 1,4-Dihydroxy-2-naphthoyl-CoA => 1,4-Dihydroxy-2-naphthoate. 1,4-Dihydroxy-2-naphthoyl-CoA + H2O <=> 1,4-Dihydroxy-2-naphthoate + CoA (R07262, EC 3.1.2.28). Catalysed by 1,4-dihydroxy-2-naphthoyl-CoA hydrolase: MED152_00600.
(8) 1,4-Dihydroxy-2-naphthoate + all-trans-Polyprenyl diphosphate => Demethylmenaquinol. all-trans-Polyprenyl diphosphate + 1,4-Dihydroxy-2-naphthoate <=> Demethylmenaquinol + Diphosphate + CO2 (R10757, EC 2.5.1.74). Catalysed by 1,4-dihydroxy-2-naphthoate polyprenyltransferase: menA (MED152_03250).
(9) Demethylmenaquinol => Menaquinol. Demethylmenaquinol + S-Adenosyl-L-methionine <=> Menaquinol + S-Adenosyl-L-homocysteine (R09736, EC 2.1.1.163). Catalysed by demethylmenaquinone methyltransferase / 2-methoxy-6-polyprenyl-1,4-benzoquinol methylase: ubiE (MED152_11139).

Further reactions:
* 2-Methoxy-6-all-trans-polyprenyl-1,4-benzoquinol => 5-Methoxy-2-methyl-3-(all-trans-polyprenyl)benzene-1,4-diol. S-Adenosyl-L-methionine + 2-Methoxy-6-all-trans-polyprenyl-1,4-benzoquinol <=> S-Adenosyl-L-homocysteine + 5-Methoxy-2-methyl-3-(all-trans-polyprenyl)benzene-1,4-diol (R09737, EC 2.1.1.201). Catalysed by demethylmenaquinone methyltransferase / 2-methoxy-6-polyprenyl-1,4-benzoquinol methylase: ubiE.
* 3-(4-Hydroxyphenyl)pyruvate => Homogentisate. 3-(4-Hydroxyphenyl)pyruvate + Oxygen <=> Homogentisate + CO2 (R02521, EC 1.13.11.27). Catalysed by 4-hydroxyphenylpyruvate dioxygenase: hppD (MED152_09365).
* 2-Polyprenyl-6-methoxy-1,4-benzoquinone + S-Adenosyl-L-methionine <=> 2-Polyprenyl-3-methyl-6-methoxy-1,4-benzoquinone + S-Adenosyl-L-homocysteine (R08774). Catalysed by demethylmenaquinone methyltransferase / 2-methoxy-6-polyprenyl-1,4-benzoquinol methylase: ubiE.

The pathway described above: Ubiquinone and other terpenoid-quinone biosynthesis - Polaribacter sp. MED152
KEGG pathway pom00130
Class: Metabolism > Metabolism of cofactors and vitamins

Ubiquinone (UQ), also called coenzyme Q, and plastoquinone (PQ) are electron carriers in oxidative phosphorylation and photosynthesis, respectively. The quinoid nucleus of ubiquinone is derived from the shikimate pathway; 4-hydroxybenzoate is directly formed from chorismate in bacteria, while it can be formed from either chorismate or tyrosine in yeast. The following biosynthesis of terpenoid moiety involves reactions of prenylation, decarboxylation, and three hydroxylations alternating with three methylations. The order of these reactions are somewhat different between bacteria and yeast. Phylloquinone (vitamin K1), menaquinone (vitamin K2), and tocopherol (vitamin E) are fat-soluble vitamins. Phylloquinone is a compound present in all photosynthetic plants serving as a cofactor for photosystem I-mediated electron transport. Menaquinone is an obligatory component of the electron-transfer pathway in bacteria.
